Klebsiella_pneumoniae_MGH_78578_SEED_model (yw595/SEED): Isoprenoid Biosynthesis
Organism: Klebsiella pneumoniae subsp. pneumoniae MGH 78578
3 reactions and 2 genes.

reaction | equation | compartment | EC | gene rule | PMID
rxn05293: MECDPDH | NADH + H+ + 2-C-methyl-D-erythritol2-4-cyclodiphosphate => H2O + NAD + 1-Hydroxy-2-methyl-2-butenyl 4-diphosphate | cytosol | - | peg.2852 | -
rxn08756: 1-hydroxy-2-methyl-2-(E)-butenyl 4-diphosphate reductase (ipdp) | NADH + H+ + 1-Hydroxy-2-methyl-2-butenyl 4-diphosphate => H2O + NAD + Isopentenyldiphosphate | cytosol | 1.17.1.2 | peg.23 | -
rxn08352: 1-hydroxy-2-methyl-2-(E)-butenyl 4-diphosphate reductase (dmpp) | NADH + H+ + 1-Hydroxy-2-methyl-2-butenyl 4-diphosphate => H2O + NAD + DMAPP | cytosol | 1.17.1.2 | peg.23 | -